Lactobacillus rhamnosus strain Lr032 (Tjmoutinho/Lactobacillus), a genome-scale metabolic model of Lacticaseibacillus rhamnosus: subsystems with one or two reactions
The model file names no subsystems; reactions are grouped by the subsystem or pathway that their identifiers have in BiGG, VMH, KEGG or MetaCyc, so a group may be only a fragment of its pathway.

- H2O + NAD + trans-2-Methyl-5-isopropylhexa-2,5-dienal <=> NADH + 2 H+ + trans-2-Methyl-5-isopropylhexa-2,5-dienoic acid in the cytosol. trans-2-Methyl-5-isopropylhexa-2,5-dienal dehydrogenase (EC 1.2.1.-), encoded by 47715__SBML_DOTaSBML_DOT__peg_._283 or 47715__SBML_DOTaSBML_DOT__peg_._2972.
- H2O + NAD + cis-2-Methyl-5-isopropylhexa-2,5-dienal <=> NADH + 2 H+ + cis-2-Methyl-5-isopropylhexa-2,5-dienoic acid in the cytosol. cis-2-Methyl-5-isopropylhexa-2,5-dienal dehydrogenase (EC 1.2.1.-), encoded by 47715__SBML_DOTaSBML_DOT__peg_._283 or 47715__SBML_DOTaSBML_DOT__peg_._2972.
Subsystem: Limonene and pinene degradation

- S-Ribosylhomocysteine => Homocysteine + 4-5-dihydroxy-2-3-pentanedione in the cytosol. S-ribosylhomocysteine lyase (EC 4.4.1.21), encoded by 47715__SBML_DOTaSBML_DOT__peg_._920.
Subsystem: S-adenosyl-L-methionine cycle I

- Glycerol-3-phosphate + Ubiquinone-8 => Glycerone-phosphate + Ubiquinol-8 in the cytosol. sn-glycerol 3-phosphate:ubiquinone-8 oxidoreductase (EC 1.1.5.3, 1.1.99.5), encoded by 47715__SBML_DOTaSBML_DOT__peg_._1188.
- Glycerol-3-phosphate + 2-Demethylmenaquinone 8 => Glycerone-phosphate + 2-Demethylmenaquinol 8 in the cytosol. anaerobic glycerol-3-phosphate dehydrogenase (EC 1.1.5.3, 1.1.99.5), encoded by 47715__SBML_DOTaSBML_DOT__peg_._1188.
Subsystem: glycerol-3-phosphate to cytochrome bo oxidase electron transfer

- D-Arabinose5-phosphate <=> D-Ribulose5-phosphate in the cytosol. D-arabinose-5-phosphate aldose-ketose-isomerase (EC 5.3.1.13), encoded by 47715__SBML_DOTaSBML_DOT__peg_._2398.
Subsystem: superpathway of (Kdo)2-lipid A biosynthesis

- H2O + PPi => 2 Phosphate + H+ in the cytosol. diphosphate phosphohydrolase (EC 3.6.1.1), encoded by 47715__SBML_DOTaSBML_DOT__peg_._2339.
Subsystem: (aminomethyl)phosphonate degradation

- H2O + N-Acetyl-beta-alanine <=> Acetate + beta-Alanine in the cytosol. N-Acetyl-beta-alanine amidohydrolase (EC 3.5.1.21), encoded by 47715__SBML_DOTaSBML_DOT__peg_._1880 or 47715__SBML_DOTaSBML_DOT__peg_._2050 or 47715__SBML_DOTaSBML_DOT__peg_._827.
- beta-Alanyl-CoA <=> NH3 + Acrylyl-CoA in the cytosol. beta-alanyl-CoA ammonia-lyase (acryloyl-CoA-forming) (EC 4.3.1.6), encoded by 47715__SBML_DOTaSBML_DOT__peg_._1244 or 47715__SBML_DOTaSBML_DOT__peg_._677.
Subsystem: beta-Alanine metabolism

- NAD + 2-Deoxy-D-gluconate <=> NADH + H+ + 3-Dehydro-2-deoxy-D-gluconate in the cytosol. 2-deoxy-D-gluconate 3-dehydrogenase (EC 1.1.1.125), encoded by 47715__SBML_DOTaSBML_DOT__peg_._2399.
Subsystem: 2-deoxy-D-glucose 6-phosphate degradation

- H2O + NAD + beta-Alanopine <=> NADH + Pyruvate + H+ + beta-Alanine in the cytosol. N-(D-1-carboxyethyl)-beta-alanine:NAD+ oxidoreductase (beta-alanine-forming) (EC 1.5.1.26), encoded by 47715__SBML_DOTaSBML_DOT__peg_._3017.
Subsystem: pyruvate fermentation to opines

- 2 Acetyl-CoA <=> CoA + Acetoacetyl-CoA in the cytosol. Acetyl-CoA:acetyl-CoA C-acetyltransferase (EC 2.3.1.9), encoded by (47715__SBML_DOTaSBML_DOT__peg_._2754 or 47715__SBML_DOTaSBML_DOT__peg_._497) or (47715__SBML_DOTaSBML_DOT__peg_._2754 or 47715__SBML_DOTaSBML_DOT__peg_._497).
- NAD + 1-Alcohol <=> NADH + H+ + RCHO in the cytosol. primary_alcohol:NAD+ oxidoreductase (EC 1.1.1.1, 1.1.1.71), encoded by 47715__SBML_DOTaSBML_DOT__peg_._1102 or 47715__SBML_DOTaSBML_DOT__peg_._3609 or 47715__SBML_DOTaSBML_DOT__peg_._511.
Subsystem: Fatty Acid Degradation

- S-Adenosyl-L-methionine + Cycloartenol <=> S-Adenosyl-homocysteine + H+ + 24-Methylenecycloartanol in the cytosol. rxn07312 (EC 2.1.1.41), encoded by 47715__SBML_DOTaSBML_DOT__peg_._3016.
- S-Adenosyl-L-methionine + Zymosterol <=> S-Adenosyl-homocysteine + H+ + Fecosterol in the cytosol. S-Adenosyl-L-methionine:zymosterol C-methyltransferase (EC 2.1.1.41), encoded by 47715__SBML_DOTaSBML_DOT__peg_._3016.
Subsystem: Steroid biosynthesis

- 2 Sucrose <=> D-Glucose + 1F-beta-D-Fructosylsucrose in the cytosol. sucrose:sucrose 1'-beta-D-fructosyltransferase (EC 2.4.1.99), encoded by 47715__SBML_DOTaSBML_DOT__peg_._1173 or 47715__SBML_DOTaSBML_DOT__peg_._2792 or 47715__SBML_DOTaSBML_DOT__peg_._2933 or 47715__SBML_DOTaSBML_DOT__peg_._3006.
Subsystem: fructan biosynthesis

- Glycerol [cytosol] <=> Glycerol [extracellular]. glycerol transport in/out via diffusion reversible, encoded by 47715__SBML_DOTaSBML_DOT__peg_._1646.
Subsystem: glycerol degradation I

- ATP + Dephospho-CoA <=> Adenine + 2'-(5''-triphosphoribosyl)-3'-dephospho-CoA in the cytosol. ATP:3'-dephospho-CoA 5-triphosphoribosyltransferase (EC 2.4.2.52, 2.7.8.25), encoded by 47715__SBML_DOTaSBML_DOT__peg_._1709 or 47715__SBML_DOTaSBML_DOT__peg_._3453.
Subsystem: citrate lyase activation

- L-Arginine + Glyceraldehyde3-phosphate <=> Phosphate + H+ + L-N2-(2-Carboxyethyl)arginine in the cytosol. rxn03762 (EC 2.5.1.66), encoded by 47715__SBML_DOTaSBML_DOT__peg_._339.
Subsystem: Clavulanic acid biosynthesis

- H2O + Benzamide => NH3 + Benzoate in the cytosol. Acylamide aminohydrolase (EC 3.5.1.4), encoded by 47715__SBML_DOTaSBML_DOT__peg_._1333.
Subsystem: Aminobenzoate degradation

- H2O + Acetyl-CoA + Acetoacetyl-CoA => CoA + H+ + HMG-CoA in the cytosol. acetyl-CoA:acetoacetyl-CoA C-acetyltransferase (thioester-hydrolysing, carboxymethyl-forming) (EC 2.3.3.10, 4.1.3.5), encoded by 47715__SBML_DOTaSBML_DOT__peg_._2697.
Subsystem: Synthesis and degradation of ketone bodies

- 2 GSH + 15(S)-HPETE <=> H2O + Oxidized glutathione + 15(S)-HETE in the cytosol. Glutathione: 15-HPETE oxidoreductase (EC 1.11.1.9), encoded by 47715__SBML_DOTaSBML_DOT__peg_._2989.
- 2 GSH + 5(S)-HPETE <=> H2O + Oxidized glutathione + 5-HETE in the cytosol. Glutathione: 5-HPETE oxidoreductase (EC 1.11.1.9), encoded by 47715__SBML_DOTaSBML_DOT__peg_._2989.
Subsystem: Arachidonic acid metabolism

- CMP + 2 H+ + Plasmenylethanolamine <=> CDPethanolamine + 1-Alkenyl-2-acylglycerol in the cytosol. rxn07261 (EC 2.7.8.1), encoded by 47715__SBML_DOTaSBML_DOT__peg_._1098 or 47715__SBML_DOTaSBML_DOT__peg_._1297.
- CDPethanolamine + 1-Alkyl-2-acylglycerol <=> CMP + 2 H+ + 1-Alkyl-2-acylglycerophosphoethanolamine in the cytosol. CDPethanolamine:1-alkyl-2-acylglycerol ethanolaminephosphotransferase (EC 2.7.8.1), encoded by 47715__SBML_DOTaSBML_DOT__peg_._1098 or 47715__SBML_DOTaSBML_DOT__peg_._1297.
Subsystem: Ether lipid metabolism

- ATP + Lipoate <=> PPi + Lipoyl-AMP in the cytosol. ATP:lipoate adenylyltransferase (EC 2.7.7.63), encoded by 47715__SBML_DOTaSBML_DOT__peg_._1178 or 47715__SBML_DOTaSBML_DOT__peg_._1179.
Subsystem: Lipoic acid metabolism

- UDP-galactose + Undecaprenylphosphate <=> UMP + alpha-D-Galactosyl-diphosphoundecaprenol in the cytosol. UDP galactose:undecaprenyl-phosphate galactose phosphotransferase (EC 2.7.8.6), encoded by 47715__SBML_DOTaSBML_DOT__peg_._1863 or 47715__SBML_DOTaSBML_DOT__peg_._2684.
Subsystem: succinoglycan biosynthesis

- H+ + Selenophosphate + L-Seryl-tRNA(Sec) <=> Phosphate + L-Selenocysteinyl-tRNA(Sec) in the cytosol. selenophosphate:L-seryl-tRNASec selenium transferase (EC 2.9.1.1), encoded by 47715__SBML_DOTaSBML_DOT__peg_._1239 or 47715__SBML_DOTaSBML_DOT__peg_._2670.
Subsystem: Selenocompound metabolism

- H2O + NAD + 1-Hydroxy-2-naphthaldehyde <=> NADH + 2 H+ + 1-Hydroxy-2-naphthoate in the cytosol. rxn03921 (EC 1.2.1.-), encoded by 47715__SBML_DOTaSBML_DOT__peg_._283 or 47715__SBML_DOTaSBML_DOT__peg_._2972.
- H2O + NAD + o-Formylbenzoic acid <=> NADH + 2 H+ + Phthalate in the cytosol. 2-formylbenzoate:NAD+ oxidoreductase (EC 1.2.1.78), encoded by 47715__SBML_DOTaSBML_DOT__peg_._283 or 47715__SBML_DOTaSBML_DOT__peg_._2972.
Subsystem: Polycyclic aromatic hydrocarbon degradation

- 2-Oxo-6-aminocaproate => H2O + H+ + delta1-Piperideine-2-carboxylate in the cytosol. 6-Amino-2-oxohexanoate cyclation, no gene assigned.
- H2O + NADP + Lysopine <=> NADPH + Pyruvate + L-Lysine + H+ in the cytosol. N2-(D-1-carboxylethyl)-L-lysine:NADP+ oxidoreductase (L-lysine-forming) (EC 1.5.1.16), encoded by 47715__SBML_DOTaSBML_DOT__peg_._1881.
Subsystem: Lysine degradation

- S-Adenosyl-L-methionine + Apigenin <=> S-Adenosyl-homocysteine + H+ + Acacetin in the cytosol. S-Adenosyl-L-methionine:5,7,4'-trihydroxyflavone 4'-O-methyltransferase (EC 2.1.1.75), encoded by 47715__SBML_DOTaSBML_DOT__peg_._1502.
Subsystem: Flavone and flavonol biosynthesis

- Isopentenyldiphosphate + Farnesyldiphosphate => PPi + H+ + trans,trans,cis-Geranylgeranyl diphosphate in the cytosol. Farnesyl diphosphate:Isopentenyl diphosphate farnesyl cistransferase (EC 2.5.1.-), encoded by 47715__SBML_DOTaSBML_DOT__peg_._1626 or 47715__SBML_DOTaSBML_DOT__peg_._1627 or 47715__SBML_DOTaSBML_DOT__peg_._958.
Subsystem: rubber biosynthesis

- H2O + NADP + Nitrite <=> NADPH + H+ + Nitrate in the cytosol. nitrite:NADP+ oxidoreductase (EC 1.7.1.2, 1.7.1.3), encoded by 47715__SBML_DOTaSBML_DOT__peg_._3288 or 47715__SBML_DOTaSBML_DOT__peg_._774.
Subsystem: Nitrogen metabolism

- DMAPP + Leachianone G <=> PPi + H+ + Sophoraflavanone G in the cytosol. dimethylallyl-diphosphate:leachianone-G 2''-dimethylallyltransferase (EC 2.5.1.71), encoded by 47715__SBML_DOTaSBML_DOT__peg_._1980.
Subsystem: sophoraflavanone G biosynthesis

- Phosphoenolpyruvate + Glycerone <=> Pyruvate + Glycerone-phosphate in the cytosol. Phosphoenolpyruvate:glycerone phosphotransferase (EC 2.7.1.121), encoded by 47715__SBML_DOTaSBML_DOT__peg_._3527 or 47715__SBML_DOTaSBML_DOT__peg_._3527 or 47715__SBML_DOTaSBML_DOT__peg_._3526 or 47715__SBML_DOTaSBML_DOT__peg_._3525.
Subsystem: glycerol degradation V

- NAD + 6-Phospho-D-gluconate <=> NADH + CO2 + D-Ribulose5-phosphate in the cytosol. rxn11040 (EC 1.1.1.343, 1.1.1.44), encoded by 47715__SBML_DOTaSBML_DOT__peg_._3114 or 47715__SBML_DOTaSBML_DOT__peg_._724.
Subsystem: heterolactic fermentation

- ADP [cytosol] + Phosphate [cytosol] + 4 H+ [extracellular] <=> H2O [cytosol] + ATP [cytosol] + 3 H+ [cytosol]. F(1)-ATPase (EC 3.6.3.14, 7.1.2.2), encoded by (47715__SBML_DOTaSBML_DOT__peg_._1702 or 47715__SBML_DOTaSBML_DOT__peg_._1996 or 47715__SBML_DOTaSBML_DOT__peg_._3590) and (47715__SBML_DOTaSBML_DOT__peg_._3587 or 47715__SBML_DOTaSBML_DOT__peg_._470) and 47715__SBML_DOTaSBML_DOT__peg_._1703 and 47715__SBML_DOTaSBML_DOT__peg_._3589 and 47715__SBML_DOTaSBML_DOT__peg_._469.
Subsystem: ATP biosynthesis

- L-Alanine <=> D-Alanine in the cytosol. alanine racemase (EC 5.1.1.1), encoded by (47715__SBML_DOTaSBML_DOT__peg_._2908 or 47715__SBML_DOTaSBML_DOT__peg_._330) or 47715__SBML_DOTaSBML_DOT__peg_._143.
- ATP + 2 D-Alanine => ADP + Phosphate + H+ + Ala-Ala in the cytosol. D-AlanineD-Alanine ligase (ADP-forming) (EC 6.3.2.4), no gene assigned.
Subsystem: D-Alanine metabolism

- CTP + KDO => PPi + H+ + CMP-KDO in the cytosol. CTP:3-deoxy-D-manno-octulosonate cytidylyltransferase (EC 2.7.7.38), encoded by 47715__SBML_DOTaSBML_DOT__peg_._1628 or 47715__SBML_DOTaSBML_DOT__peg_._1629.
Subsystem: Lipopolysaccharide biosynthesis

- D-Lactate + Ubiquinone-8 => Pyruvate + Ubiquinol-8 in the cytosol. D-lactate dehydrogenase (EC 1.1.-.-, 1.1.2.4, 1.1.5.-), encoded by 47715__SBML_DOTaSBML_DOT__peg_._3344 or 47715__SBML_DOTaSBML_DOT__peg_._376 or 47715__SBML_DOTaSBML_DOT__peg_._531 or 47715__SBML_DOTaSBML_DOT__peg_._889.
Subsystem: superpathway of methylglyoxal degradation

- NADH + H+ + Ubiquinone-8 => NAD + Ubiquinol-8 in the cytosol. dihydronicotinamide adenine dinucleotide-coenzyme Q reductase (EC 1.6.5.2, 1.6.5.3, 1.6.5.9), encoded by 47715__SBML_DOTaSBML_DOT__peg_._1538.
Subsystem: aerobic respiration I (cytochrome c)

- H2O + 2'-Hydroxybiphenyl-2-sulfinate <=> Sulfite + 2-Biphenylol in the cytosol. 2'-hydroxybiphenyl-2-sulfinate sulfohydrolase (EC 3.13.1.3), encoded by 47715__SBML_DOTaSBML_DOT__peg_._2384 or 47715__SBML_DOTaSBML_DOT__peg_._924.
Subsystem: dibenzothiophene desulfurization

- H2O + 3-Ketolactose <=> beta-D-Glucose + 3-Keto-beta-D-galactose in the cytosol. 3-Ketolactose galactohydrolase (EC 3.2.1.23), encoded by 47715__SBML_DOTaSBML_DOT__peg_._824 or 47715__SBML_DOTaSBML_DOT__peg_._825.
Subsystem: lactose degradation II

- Violaxanthin <=> Neoxanthin in the cytosol. violaxanthin-neoxanthin isomerase (epoxide-opening) (EC 5.3.99.9), encoded by 47715__SBML_DOTaSBML_DOT__peg_._1424 or 47715__SBML_DOTaSBML_DOT__peg_._529.
- 9'-cis-Neoxanthin <=> 9-cis-Violaxanthin in the cytosol. violaxanthin-neoxanthin isomerase (epoxide-opening) (EC 5.3.99.9), encoded by 47715__SBML_DOTaSBML_DOT__peg_._1424 or 47715__SBML_DOTaSBML_DOT__peg_._529.
Subsystem: Carotenoid biosynthesis

- (Z)-Phenylacetaldehyde oxime <=> H2O + Benzyl cyanide in the cytosol. (Z)-phenylacetaldehyde-oxime hydro-lyase (EC 4.99.1.7), encoded by 47715__SBML_DOTaSBML_DOT__peg_._2908 or 47715__SBML_DOTaSBML_DOT__peg_._330.
Subsystem: Cyanoamino acid metabolism

- Isopentenyldiphosphate + Geranylgeranyl diphosphate => PPi + H+ + pendp in the cytosol. geranylgeranyl-diphosphate:isopentenyl-diphosphate transtransferase (EC 2.5.1.81), encoded by (47715__SBML_DOTaSBML_DOT__peg_._1275 or 47715__SBML_DOTaSBML_DOT__peg_._1276 or 47715__SBML_DOTaSBML_DOT__peg_._1913 or 47715__SBML_DOTaSBML_DOT__peg_._2199) or 47715__SBML_DOTaSBML_DOT__peg_._2200.
Subsystem: ophiobolin F biosynthesis

- NADH + H+ + Chloral hydrate <=> H2O + NAD + Trichloroethanol in the cytosol. Trichloroethanol:NAD+ oxidoreductase (EC 1.1.1.1), encoded by 47715__SBML_DOTaSBML_DOT__peg_._1102 or 47715__SBML_DOTaSBML_DOT__peg_._3609 or 47715__SBML_DOTaSBML_DOT__peg_._511.
Subsystem: Metabolism of xenobiotics by cytochrome P450

- CMP-N-acetylneuraminate + GM3 <=> CMP + H+ + GD3 in the cytosol. CMP-N-acetylneuraminate:alpha-N-acetylneuraminyl-2,3-beta-D-galactoside alpha-2,8-N-acetylneuraminyltransferase (EC 2.4.99.8), encoded by 47715__SBML_DOTaSBML_DOT__peg_._1029 or 47715__SBML_DOTaSBML_DOT__peg_._3023.
- H2O + GM1 <=> Galactose + GM2 in the cytosol. D-Galactosyl-N-acetyl-D-galactosaminyl-(N-acetylneuraminyl)-D- galactosyl-D-glucosylceramide galactohydrolase (EC 3.2.1.23), encoded by 47715__SBML_DOTaSBML_DOT__peg_._824 or 47715__SBML_DOTaSBML_DOT__peg_._825.
Subsystem: Glycosphingolipid biosynthesis - ganglio series

- H+ + 4-Carboxymuconolactone => CO2 + 3-oxoadipate-enol-lactone in the cytosol. 4-Carboxymuconolactone carboxy-lyase (EC 4.1.1.44), encoded by 47715__SBML_DOTaSBML_DOT__peg_._241 or 47715__SBML_DOTaSBML_DOT__peg_._242.
- H2O + NADP + CO2 + Quinol => NADPH + O2 + 2 H+ + 4-Hydroxybenzoate in the cytosol. 4-hydroxybenzoate,NADPH:oxygen oxidoreductase (1-hydroxylating, decarboxylating) (EC 1.14.13.64), no gene assigned.
Subsystem: Benzoate degradation

- ATP + CoA + ocdca => PPi + AMP + H+ + strcoa in the cytosol. acyl-coenzyme A ligase (EC 6.2.1.3), encoded by 47715__SBML_DOTaSBML_DOT__peg_._398 or 47715__SBML_DOTaSBML_DOT__peg_._959.
- ATP + CoA + Myristic acid => PPi + AMP + H+ + Myristoyl-CoA in the cytosol. acyl-coenzyme A ligase (EC 6.2.1.3), encoded by 47715__SBML_DOTaSBML_DOT__peg_._398 or 47715__SBML_DOTaSBML_DOT__peg_._959.
Subsystem: long-chain fatty acid activation

- Mandelonitrile + Vicianose <=> H2O + (R)-Vicianin in the cytosol. rxn02604 (EC 3.2.1.119), encoded by 47715__SBML_DOTaSBML_DOT__peg_._3604 or 47715__SBML_DOTaSBML_DOT__peg_._939.
Subsystem: vicianin bioactivation

- NADPH + H+ + N2-Acetyl-L-aminoadipyl-delta-phosphate => NADP + Phosphate + N2-Acetyl-L-aminoadipate semialdehyde in the cytosol. rxn04658 (EC 1.2.1.-), encoded by 47715__SBML_DOTaSBML_DOT__peg_._283 or 47715__SBML_DOTaSBML_DOT__peg_._2972.
Subsystem: L-lysine biosynthesis V

- NAD + CoA + 2-Oxoglutarate <=> NADH + CO2 + Succinyl-CoA in the cytosol. 2-Oxoglutarate dehydrogenase complex (EC 1.2.1.M9, 1.2.4.2, 1.8.1.4), encoded by 47715__SBML_DOTaSBML_DOT__peg_._1141 or 47715__SBML_DOTaSBML_DOT__peg_._3510.
Subsystem: superpathway of cytosolic glycolysis (plants), pyruvate dehydrogenase and TCA cycle

- PRPP + 5-FU <=> PPi + 5-Fluorouridine monophosphate in the cytosol. 5-fluorouridine monophosphate:diphosphate phospho-alpha-D-ribosyl-transferase (EC 2.4.2.10), encoded by 47715__SBML_DOTaSBML_DOT__peg_._1564 or 47715__SBML_DOTaSBML_DOT__peg_._1565.
- H2O + H+ + 5'-Deoxy-5-fluorocytidine <=> NH3 + Doxifluridine in the cytosol. 5'-deoxy-5-fluorocytidine aminohydrolase (EC 3.5.4.5), encoded by 47715__SBML_DOTaSBML_DOT__peg_._3130.
Subsystem: Drug metabolism - other enzymes

- H2O + Acrylamide => NH3 + Acrylate in the cytosol. AMID5 (EC 3.5.1.4), encoded by 47715__SBML_DOTaSBML_DOT__peg_._1333.
Subsystem: Styrene degradation

- CO2 + 2-Oxobutyrate <=> H+ + Methyloxaloacetate in the cytosol. methyloxaloacetate carboxy-lyase (2-oxobutanoate-forming) (EC 4.1.1.3), encoded by 47715__SBML_DOTaSBML_DOT__peg_._2916.
Subsystem: C5-Branched dibasic acid metabolism

- O2 + 2 p-hydroxyphenylpyruvate <=> 2 CO2 + 2 4-Hydroxyphenylacetate in the cytosol. 4-Hydroxyphenylpyruvate:oxygen oxidoreductase (decarboxylating) (EC 1.2.3.13), encoded by 47715__SBML_DOTaSBML_DOT__peg_._2618 or 47715__SBML_DOTaSBML_DOT__peg_._2695.
- NAD + 3,4-Dihydroxyphenylethyleneglycol <=> NADH + H+ + 3,4-Dihydroxymandelaldehyde in the cytosol. 3,4-Dihydroxyphenylethyleneglycol:NAD+ oxidoreductase (EC 1.1.1.1), encoded by 47715__SBML_DOTaSBML_DOT__peg_._1102 or 47715__SBML_DOTaSBML_DOT__peg_._3609 or 47715__SBML_DOTaSBML_DOT__peg_._511.
Subsystem: Tyrosine metabolism

- ATP + Sedoheptulose7-phosphate <=> ADP + H+ + Sedoheptulose 1,7-bisphosphate in the cytosol. ATP:Sedoheptulose 7-phosphate 1-phosphotransferase (EC 2.7.1.11), encoded by 47715__SBML_DOTaSBML_DOT__peg_._265 or (47715__SBML_DOTaSBML_DOT__peg_._3065 or 47715__SBML_DOTaSBML_DOT__peg_._460).
Subsystem: sedoheptulose bisphosphate bypass

- NADP + D-glucose-6-phosphate <=> NADPH + H+ + 6-phospho-D-glucono-1-5-lactone in the cytosol. D-glucose-6-phosphate:NADP+ 1-oxidoreductase (EC 1.1.1.363, 1.1.1.49), encoded by 47715__SBML_DOTaSBML_DOT__peg_._513 or 47715__SBML_DOTaSBML_DOT__peg_._88.
Subsystem: pentose phosphate pathway (oxidative branch) I

- 3 S-Adenosyl-L-methionine <=> 4 H+ + 3 5-Methylthioadenosine + Nicotianamine in the cytosol. S-adenosyl-L-methionine:S-adenosyl-L-methionine 3-amino-3-carboxypropyltransferase (EC 2.5.1.43), encoded by 47715__SBML_DOTaSBML_DOT__peg_._1116.
Subsystem: 2'-deoxymugineic acid phytosiderophore biosynthesis

- D-Arabinonate <=> H2O + 2-Dehydro-3-deoxy-D-xylonate in the cytosol. D-Arabinonate hydro-lyase (EC 4.2.1.5), encoded by 47715__SBML_DOTaSBML_DOT__peg_._3530 or 47715__SBML_DOTaSBML_DOT__peg_._3531.
Subsystem: superpathway of pentose and pentitol degradation

- UDP-N-acetylglucosamine + Undecaprenylphosphate => UMP + Undecaprenyl diphospho N-acetyl-glucosamine in the cytosol. UDP-N-acetyl-D-glucosamine:undecaprenyl-phosphate N-acetyl-D-glucosamine phosphotransferase (EC 2.7.8.33), no gene assigned.
Subsystem: enterobacterial common antigen biosynthesis

- S-Adenosyl-homocysteine + H+ + BET => S-Adenosyl-L-methionine + Dimethylglycine in the cytosol. S-adenosyl-L-methionine:N,N-dimethylglycine N-methyltransferase (EC 2.1.1.-, 2.1.1.157, 2.1.1.161), no gene assigned.
- S-Adenosyl-homocysteine + H+ + Dimethylglycine => S-Adenosyl-L-methionine + Sarcosine in the cytosol. S-adenosyl-L-methionine:sarcosine N-methyltransferase (EC 2.1.1.-, 2.1.1.156, 2.1.1.157), no gene assigned.
Subsystem: glycine betaine biosynthesis IV (from glycine)

- NAD + CoA + 4MOP => NADH + CO2 + Isovaleryl-CoA in the cytosol. 4-methyl-2-oxopentanoate:NAD+ oxidoreductase (CoA-mehtylpropanoylating) (EC 1.2.1.25), no gene assigned.
Subsystem: L-leucine degradation I

- 1-4-Dihydroxy-2-naphthoate + Farnesylfarnesylgeraniol => CO2 + PPi + 2-Demethylmenaquinol 8 in the cytosol. 1,4-dihydroxy-2-naphthoate octaprenyltransferase (EC 2.5.1.74), no gene assigned.
- S-Adenosyl-L-methionine + 2-Demethylmenaquinol 8 => S-Adenosyl-homocysteine + H+ + Menaquinol 8 in the cytosol. S-adenosylmethione:2-demthylmenaquinole methyltransferase (menaquinone 8) (EC 2.1.1.163), no gene assigned.
Subsystem: superpathway of chorismate metabolism

- UDP-N-acetyl-D-mannosamine + Undecaprenyl diphospho N-acetyl-glucosamine => UDP + N-Acetyl-beta-D-mannosaminyl-1,4-N-acetyl-D- glucosaminyldiphosphoundecaprenol in the cytosol. UDP-N-acetyl-D-mannosamine:N-acetyl-beta-D-glucosaminyldiphosphoundecaprenol beta-1,4-N-acetylmannosaminyltransferase (EC 2.4.1.187), no gene assigned.
Subsystem: poly(ribitol phosphate) wall teichoic acid biosynthesis I (B. subtilis)

- NAD + CoA + 3MOP => NADH + CO2 + 2-Methylbutyryl-CoA in the cytosol. (S)-3-methyl-2-oxopentanoate:NAD+ 2-oxidoreductase (CoA-methylbutanoylating) (EC 1.2.1.-, 1.2.1.25), no gene assigned.
Subsystem: L-isoleucine degradation I